One subsystem of Path2Models BMID000000142407, a genome-scale metabolic model of Helicobacter pylori (strain ATCC 700392 / 26695): 10 reactions and 7 genes.
The model assigns no subsystems; reactions are grouped by the KEGG pathway of their KEGG reaction, so a group may be only a fragment of its pathway. Arrows are two-way because the pipeline did not curate directions.

1. ATP:thiamine-diphosphate phosphotransferase, EC 2.7.4.15, 2.7.6.2
   Thiamin triphosphate + ADP <=> ATP + Thiamine diphosphate  (intracellular)
   Genes: C694_06670

2. ATP:thiamine diphosphotransferase, EC 2.7.6.2
   H(+) + AMP + Thiamine diphosphate <=> ATP + Thiamine  (intracellular)
   Genes: C694_06670

3. Thiamin hydrolase, EC 3.5.99.2
   H2O + Thiamine <=> H(+) + 4-amino-5-hydroxymethyl-2-methylpyrimidine + 5-(2-hydroxyethyl)-4-methylthiazole  (intracellular)
   Genes: C694_06650

4. ATP:4-amino-5-hydroxymethyl-2-methylpyrimidine 5-phosphotransferase, EC 2.7.1.49
   H(+) + ADP + 4-amino-2-methyl-5-phosphonatomethylpyrimidine(2-) <=> ATP + 4-amino-5-hydroxymethyl-2-methylpyrimidine  (intracellular)
   Genes: C694_04325

5. ATP:4-methyl-5-(2-hydroxyethyl)-thiazole 2-phosphotransferase, EC 2.7.1.50
   H(+) + ADP + 4-methyl-5-(2-phosphonatooxyethyl)thiazole(2-) <=> ATP + 5-(2-hydroxyethyl)-4-methylthiazole  (intracellular)
   Genes: C694_04330

6. Thiamin-triphosphate phosphohydrolase, EC 3.6.1.28
   Thiamin triphosphate + H2O <=> H(+) + Thiamine diphosphate + phosphate  (intracellular)
   Genes: C694_06670

7. L-cysteine:[ThiI] sulfurtransferase, EC 2.8.1.7
   L-cysteine zwitterion + [Enzyme]-cysteine <=> L-alanine zwitterion + [Enzyme]-S-sulfanylcysteine  (intracellular)
   Genes: C694_01110

8. ATP:4-amino-2-methyl-5-phosphomethylpyrimidine phosphotransferase, EC 2.7.4.7
   2-Methyl-4-amino-5-hydroxymethylpyrimidine diphosphate + ADP <=> ATP + 4-amino-2-methyl-5-phosphonatomethylpyrimidine(2-)  (intracellular)
   Genes: C694_04325

9. 2-methyl-4-amino-5-hydroxymethylpyrimidine-diphosphate:4-methyl-5-(2-phosphoethyl)-thiazole 2-methyl-4-aminopyridine-5-methenyltransferase, EC 2.5.1.3
   H(+) + 2-Methyl-4-amino-5-hydroxymethylpyrimidine diphosphate + 4-methyl-5-(2-phosphonatooxyethyl)thiazole(2-) <=> diphosphate(3-) + thiamine(1+) monophosphate(2-)  (intracellular)
   Genes: C694_04320

10. 1-Deoxy-D-xylulose-5-phosphate pyruvate-lyase (carboxylating), EC 2.2.1.7
   H(+) + pyruvate + D-glyceraldehyde 3-phosphate <=> CO(2) + 1-deoxy-D-xylulose 5-phosphate(2-)  (intracellular)
   Genes: C694_01795

Genes: C694_06670, C694_06650, C694_01110, C694_04330, C694_04325, C694_04320, C694_01795

Subsystem: Thiamine metabolism